A KEGG organism pathway
Organism: Rossellomorea sp. DA94 (Prokaryotes > Bacteria > Bacilli > Rossellomorea)
Projected from a reference pathway through KEGG orthologs, so not all of it need apply to this organism.
Only part of this genome's gene assignments is listed here.

Reactions:
* L-Glutamate => L-Glutamine. ATP + L-Glutamate + Ammonia <=> ADP + Orthophosphate + L-Glutamine (R00253, EC 6.3.1.2). Catalysed by glutamine synthetase: glnA (P8596_10755).
* L-Glutamine => Ammonia + L-Glutamate. L-Glutamine + H2O <=> L-Glutamate + Ammonia (R00256, EC 3.5.1.2). Catalysed by glutaminase: glsA (P8596_09340); phosphoribosylformylglycinamidine synthase subunit PurQ / glutaminase: purQ (P8596_01800).
* L-Glutamine => D-Glucosamine 6-phosphate. L-Glutamine + D-Fructose 6-phosphate <=> L-Glutamate + D-Glucosamine 6-phosphate (R00768, EC 2.6.1.16). Catalysed by glutamine---fructose-6-phosphate transaminase (isomerizing): glmS (P8596_01035).
* L-Glutamine => 5-Phosphoribosylamine. 5-Phosphoribosylamine + Diphosphate + L-Glutamate <=> L-Glutamine + 5-Phospho-alpha-D-ribose 1-diphosphate + H2O (R01072, EC 2.4.2.14). Catalysed by amidophosphoribosyltransferase: purF (P8596_01810).
* (S)-1-Pyrroline-5-carboxylate <=> L-Glutamate. (S)-1-Pyrroline-5-carboxylate + NAD+ + 2 H2O <=> L-Glutamate + NADH + H+ (R00707, EC 1.2.1.88). Catalysed by 1-pyrroline-5-carboxylate dehydrogenase: pruA (P8596_18370).
* (S)-1-Pyrroline-5-carboxylate <=> L-Glutamate. (S)-1-Pyrroline-5-carboxylate + NADP+ + 2 H2O <=> L-Glutamate + NADPH + H+ (R00708, EC 1.2.1.88). Catalysed by 1-pyrroline-5-carboxylate dehydrogenase: pruA.
* Pyruvate => L-Alanine. L-Alanine + NAD+ + H2O <=> Pyruvate + Ammonia + NADH + H+ (R00396, EC 1.4.1.1). Catalysed by alanine dehydrogenase: ald (P8596_18110).
* L-Aspartate <=> Oxaloacetate. L-Aspartate + 2-Oxoglutarate <=> Oxaloacetate + L-Glutamate (R00355, EC 2.6.1.1). Catalysed by aspartate aminotransferase: P8596_14300.
* L-Aspartate => Oxaloacetate. L-Aspartate + H2O + Oxygen <=> Oxaloacetate + Ammonia + Hydrogen peroxide (R00357, EC 1.4.3.16). Catalysed by L-aspartate oxidase: nadB (P8596_16550).
* L-Aspartate => Fumarate. L-Aspartate <=> Fumarate + Ammonia (R00490, EC 4.3.1.1). Catalysed by aspartate ammonia-lyase: aspA (P8596_20710).
* L-Aspartate <=> L-Asparagine. ATP + L-Aspartate + L-Glutamine + H2O <=> AMP + Diphosphate + L-Asparagine + L-Glutamate (R00578, EC 6.3.5.4). Catalysed by asparagine synthase (glutamine-hydrolysing): asnB (P8596_05810).
* N6-(1,2-Dicarboxyethyl)-AMP => Fumarate. N6-(1,2-Dicarboxyethyl)-AMP <=> Fumarate + AMP (R01083, EC 4.3.2.2). Catalysed by adenylosuccinate lyase: purB (P8596_01785).
* N-(L-Arginino)succinate => Fumarate. N-(L-Arginino)succinate <=> Fumarate + L-Arginine (R01086, EC 4.3.2.1). Catalysed by argininosuccinate lyase: argH (P8596_18755).

Name of this pathway: Alanine, aspartate and glutamate metabolism - Rossellomorea sp. DA94
KEGG pathway rod00250
Class: Metabolism > Amino acid metabolism
